Valine, leucine and isoleucine degradation in Dehalococcoides mccartyi 195
Subsystem of KBase model GCF_000011905.1, a genome-scale metabolic model of Dehalococcoides mccartyi 195. It holds 3 reactions and 1 gene.
The model file names no subsystems; reactions are grouped by the subsystem or pathway that their identifiers have in BiGG, VMH, KEGG or MetaCyc, so a group may be only a fragment of its pathway.

1. L-Isoleucine:2-oxoglutarate aminotransferase (rxn01575_c0), EC 2.6.1.42
   2-Oxoglutarate + L-Isoleucine <=> L-Glutamate + 3MOP  (cytosol)
   Genes: DET_RS00045
   KEGG R02199

2. L-Valine:2-oxoglutarate aminotransferase (rxn00903_c0), EC 2.6.1.42, 2.6.1.6
   2-Oxoglutarate + L-Valine <=> L-Glutamate + 3-Methyl-2-oxobutanoate  (cytosol)
   Genes: DET_RS00045
   KEGG R01214

3. L-Leucine:2-oxoglutarate aminotransferase (rxn00806_c0), EC 2.6.1.42, 2.6.1.6, 2.6.1.67
   2-Oxoglutarate + L-Leucine <=> L-Glutamate + 4MOP  (cytosol)
   Genes: DET_RS00045
   KEGG R01090